1965639.0 (lanl/friendlyNets): Galactose metabolism
Organism: Gemmiger sp. An50
12 reactions and 10 genes.
The model file names no subsystems; reactions are grouped by the subsystem or pathway that their identifiers have in BiGG, VMH, KEGG or MetaCyc, so a group may be only a fragment of its pathway.

- D-Tagatose 6-phosphate + ATP -> D-Tagatose 1,6-biphosphate + ADP + H+ in the cytosol. ATP:D-tagatose-6-phosphate 1-phosphotransferase (EC 2.7.1.11, 2.7.1.144, 2.7.1.56), encoded by WP_087180850.1 or WP_087181501.1.
- UDP-glucose <-> UDP-galactose in the cytosol. UDPglucose 4-epimerase (EC 5.1.3.2), encoded by WP_087181709.1.
- UDP-galactose <-> UDP-D-galacto-1,4-furanose in the cytosol. UDP-D-galactopyranose furanomutase (EC 5.4.99.9), encoded by WP_087182196.1.
- UDP-glucose + D-Galactose 1-phosphate <-> UDP-galactose + Glucose-1-phosphate in the cytosol. UDPglucose:alpha-D-galactose-1-phosphate uridylyltransferase (EC 2.7.7.12), encoded by WP_087181735.1.
- Dulcose + Protein N-pros-phosphohistidine <-> Galactitol 1-phosphate + Protein histidine in the cytosol. Protein-N(pai)-phosphohistidine:sugar N(pai)-phosphotransferase (EC 2.7.1.69), encoded by WP_087180783.1 or WP_087180783.1 or WP_087180783.1.
- N-Acetyl-D-galactosamine 6-phosphate + H2O <-> D-Galactosamine 6-phosphate + Acetate in the cytosol. N-Acetyl-D-galactosamine 6-phosphate amidohydrolase (EC 3.5.1.25), encoded by WP_087182507.1 or WP_087182553.1.
- Stachyose + H2O -> Galactose + Melitose in the cytosol. a-galactosidase (stachyose) (EC 3.2.1.22), encoded by WP_087179853.1.
- Melibiose + H2O <-> D-Glucose + Galactose in the cytosol. melibiose galactohydrolase (EC 3.2.1.22), encoded by WP_087179853.1.
- ATP + Galactose -> ADP + H+ + D-Galactose 1-phosphate in the cytosol. ATP:D-galactose 1-phosphotransferase (EC 2.7.1.6), encoded by WP_087181736.1.
- D-Galactose 1-phosphate + UTP -> PPi + UDP-galactose in the cytosol. UTP:alpha-D-galactose-1-phosphate uridylyltransferase (EC 2.7.7.10), encoded by WP_087181735.1.
- Melitose + H2O -> Sucrose + Galactose in the cytosol. Raffinose galactohydrolase (EC 3.2.1.22), encoded by WP_087179853.1.
- Manninotriose + H2O -> Galactose + Melibiose in the cytosol. rxn03838 (EC 3.2.1.22), encoded by WP_087179853.1.

Genes: WP_087180850.1, WP_087181501.1, WP_087181709.1, WP_087182196.1, WP_087180783.1, WP_087179853.1, WP_087181735.1, WP_087182507.1, WP_087182553.1, WP_087181736.1